Biosynthesis of unsaturated fatty acids in Pyrococcus sp. (strain NA2)
Subsystem of Path2Models BMID000000140533, a genome-scale metabolic model of Pyrococcus sp. (strain NA2). It holds 2 reactions and 3 genes.
The model assigns no subsystems; reactions are grouped by the KEGG pathway of their KEGG reaction, so a group may be only a fragment of its pathway. Arrows are two-way because the pipeline did not curate directions.

- H(+) + 3-Oxostearoyl-[acp] + NADPH ⇌ 3-Hydroxyoctadecanoyl-[acp] + NADP(+) in the intracellular. R07763 (EC 1.1.1.100), encoded by PNA2_RS02105 [PNA2_0408] or PNA2_RS04095 [PNA2_0804] or PNA2_RS04750 [PNA2_0931].
- H(+) + 3-oxooctadecanoyl-CoA(4-) + NADPH ⇌ 3-hydroxyoctadecanoyl-CoA(4-) + NADP(+) in the intracellular. R07759 (EC 1.1.1.-, 1.1.1.211, 1.1.1.330), encoded by PNA2_RS02105 [PNA2_0408] or PNA2_RS04095 [PNA2_0804] or PNA2_RS04750 [PNA2_0931].